Cardiolipin Biosynthesis CL(i-12:0/i-16:0/a-13:0/i-14:0)[rac] (SMP0442279)

Organism: Homo sapiens
Category: Metabolite Pathway / Metabolic

Summary
Cardiolipin (CL) is an important component of the inner mitochondrial membrane where it constitutes about 20% of the total lipid composition. It is essential for the optimal function of numerous enzymes that are involved in mitochondrial energy metabolism (Wikipedia). Cardiolipin biosynthesis occurs mainly in the mitochondria, but there also exists an alternative synthesis route for CDP-diacylglycerol that takes place in the endoplasmic reticulum. This second route may supplement this pathway. All membrane-localized enzymes are coloured dark green in the image. First, dihydroxyacetone phosphate (or glycerone phosphate) from glycolysis is used by the cytosolic enzyme glycerol-3-phosphate dehydrogenase [NAD(+)] to synthesize sn-glycerol 3-phosphate. Second, the mitochondrial outer membrane enzyme glycerol-3-phosphate acyltransferase esterifies an acyl-group to the sn-1 position of sn-glycerol 3-phosphate to form 1-acyl-sn-glycerol 3-phosphate (lysophosphatidic acid or LPA). Third, the enzyme 1-acyl-sn-glycerol-3-phosphate acyltransferase converts LPA into phosphatidic acid (PA or 1,2-diacyl-sn-glycerol 3-phosphate) by esterifying an acyl-group to the sn-2 position of the glycerol backbone. PA is then transferred to the inner mitochondrial membrane to continue cardiolipin synthesis. Fourth, magnesium-dependent phosphatidate cytidylyltransferase catalyzes the conversion of PA into CDP-diacylglycerol. Fifth, CDP-diacylglycerol--glycerol-3-phosphate 3-phosphatidyltransferase synthesizes phosphatidylglycerophosphate (PGP). Sixth, phosphatidylglycerophosphatase and protein-tyrosine phosphatase dephosphorylates PGP to form phosphatidylglycerol (PG). Last, cardiolipin synthase catalyzes the synthesis of cardiolipin by transferring a phosphatidyl group from a second CDP-diacylglycerol to PG. It requires a divalent metal cation cofactor.

References
PMID 16678169, PMID 21173190, PMID 22409430, PMID 16460752, PMID 24549054, PMID 7772607, PMID 14702039, PMID 17974005